# Cardiolipin Biosynthesis CL(16:0/22:6(4Z,7Z,10Z,13Z,16Z,19Z)/16:1(9Z)/18:2(9Z,12Z)) (SMP0208156)

Organism: Homo sapiens
Category: Metabolite Pathway / Metabolic

## Summary
Cardiolipin (CL) is an important component of the inner mitochondrial membrane where it constitutes about 20% of the total lipid composition. It is essential for the optimal function of numerous enzymes that are involved in mitochondrial energy metabolism (Wikipedia). Cardiolipin biosynthesis occurs mainly in the mitochondria, but there also exists an alternative synthesis route for CDP-diacylglycerol that takes place in the endoplasmic reticulum. This second route may supplement this pathway. All membrane-localized enzymes are coloured dark green in the image. First, dihydroxyacetone phosphate (or glycerone phosphate) from glycolysis is used by the cytosolic enzyme glycerol-3-phosphate dehydrogenase [NAD(+)] to synthesize sn-glycerol 3-phosphate. Second, the mitochondrial outer membrane enzyme glycerol-3-phosphate acyltransferase esterifies an acyl-group to the sn-1 position of sn-glycerol 3-phosphate to form 1-acyl-sn-glycerol 3-phosphate (lysophosphatidic acid or LPA). Third, the enzyme 1-acyl-sn-glycerol-3-phosphate acyltransferase converts LPA into phosphatidic acid (PA or 1,2-diacyl-sn-glycerol 3-phosphate) by esterifying an acyl-group to the sn-2 position of the glycerol backbone. PA is then transferred to the inner mitochondrial membrane to continue cardiolipin synthesis. Fourth, magnesium-dependent phosphatidate cytidylyltransferase catalyzes the conversion of PA into CDP-diacylglycerol. Fifth, CDP-diacylglycerol--glycerol-3-phosphate 3-phosphatidyltransferase synthesizes phosphatidylglycerophosphate (PGP). Sixth, phosphatidylglycerophosphatase and protein-tyrosine phosphatase dephosphorylates PGP to form phosphatidylglycerol (PG). Last, cardiolipin synthase catalyzes the synthesis of cardiolipin by transferring a phosphatidyl group from a second CDP-diacylglycerol to PG. It requires a divalent metal cation cofactor.

## Proteins
Glycerol-3-phosphate dehydrogenase [NAD(+)], cytoplasmic (GPD1, P21695); 1-Acyl-sn-glycerol-3-phosphate acyltransferase epsilon (AGPAT5, Q9NUQ2); Phosphatidate cytidylyltransferase 2 (CDS2, O95674); CDP-diacylglycerol--glycerol-3-phosphate 3-phosphatidyltransferase, mitochondrial (PGS1, Q32NB8); Phosphatidylglycerophosphatase and protein-tyrosine phosphatase 1 (PTPMT1, Q8WUK0); Cardiolipin synthase (CRLS1, Q9UJA2); Glycerol-3-phosphate acyltransferase

## Genes in the diagram
GPAM

## Metabolites
CDP-DG(16:0/22:6(4Z,7Z,10Z,13Z,16Z,19Z)); CDP-DG(16:1(9Z)/18:2(9Z,12Z)); Coenzyme A; Cytidine monophosphate; Cytidine triphosphate; Dihydroxyacetone phosphate; Docosahexaenoyl-CoA; Glycerol 3-phosphate; Hydrogen Ion; LysoPA(16:0/0:0); NAD; NADH; PA(16:0/22:6(4Z,7Z,10Z,13Z,16Z,19Z)); PG(16:0/16:0); PGP(16:0/22:6(4Z,7Z,10Z,13Z,16Z,19Z)); Phosphate; Pyrophosphate; Water

## Reactions among these elements
1. Dihydroxyacetone phosphate + NADH => Glycerol 3-phosphate + NAD; catalysed by Glycerol-3-phosphate dehydrogenase [NAD(+)], cytoplasmic (GPD1)
2. LysoPA(16:0/0:0) + Docosahexaenoyl-CoA => PA(16:0/22:6(4Z,7Z,10Z,13Z,16Z,19Z)) + Coenzyme A; catalysed by 1-Acyl-sn-glycerol-3-phosphate acyltransferase epsilon (AGPAT5)
3. Cytidine triphosphate + PA(16:0/22:6(4Z,7Z,10Z,13Z,16Z,19Z)) => Pyrophosphate + CDP-DG(16:0/22:6(4Z,7Z,10Z,13Z,16Z,19Z)); catalysed by Phosphatidate cytidylyltransferase 2 (CDS2)
4. CDP-DG(16:0/22:6(4Z,7Z,10Z,13Z,16Z,19Z)) + Glycerol 3-phosphate => PGP(16:0/22:6(4Z,7Z,10Z,13Z,16Z,19Z)) + Cytidine monophosphate; catalysed by CDP-diacylglycerol--glycerol-3-phosphate 3-phosphatidyltransferase, mitochondrial (PGS1)

## References
PMID 16678169, PMID 21173190, PMID 22409430, PMID 16460752, PMID 24549054, PMID 7772607, PMID 14702039, PMID 17974005